STEROID METABOLISM in an organism or community that the file does not name
Subsystem of AUG15_reduced_model_CF_WT_P4_Bio143 (LewisLabUCSD/iCHO3K), a genome-scale metabolic model of an organism or community that the file does not name. It holds 8 reactions and 15 genes.

1. 3Alpha, 7Alpha, 12Alpha-Trihydroxy-5Beta-Cholest-24-Enoyl Coenzyme A Hydratase
   h2o + 3alpha,7alpha,12alpha-trihydroxy-5beta-cholest-24-enoyl coenzyme a -> (24r,25r)-3alpha,7alpha,12alpha,24-tetrahydroxy-5beta-cholestan-26-oyl coenzyme a  (mitochondrion)
   Genes: Hsd17b4

2. 3-Hydroxyacyl Coenzyme A Dehydrogenase
   nicotinamide adenine dinucleotide + (24r,25r)-3alpha,7alpha,12alpha,24-tetrahydroxy-5beta-cholestan-26-oyl coenzyme a <-> proton + nicotinamide adenine dinucleotide - reduced + 3a,7a,12a-trihydroxy-5b-24-oxocholestanoyl coenzyme a  (mitochondrion)
   Genes: Hsd17b10 or Hadha or Hadh

3. Cholesterol:Oxygen Oxidoreductase (Side-Chain-Cleaving)
   2 proton + o2 + chsterol c + 2 reduced -> h2o + 20-hydroxycholesterol + 2 oxidized  (mitochondrion)
   Genes: LOC100752606

4. testicular 17-beta-hydroxysteroid dehydrogenase, EC 1.1.1.51, 1.1.1.62
   proton + nicotinamide adenine dinucleotide phosphate - reduced + estrone cytosol <-> nicotinamide adenine dinucleotide phosphate + estradiol c  (cytosol)
   Genes: Hsd17b1 or Hsd17b8

5. GapFill-R03089
   proton + o2 + nicotinamide adenine dinucleotide phosphate - reduced + estradiol c <-> h2o + nicotinamide adenine dinucleotide phosphate + estriol c  (cytosol)
   Genes: LOC100751269

6. 17Beta-Estradiol 17-Dehydrogenase, EC 1.1.1.51, 1.1.1.62
   proton + nicotinamide adenine dinucleotide phosphate - reduced + estrone cytosol -> nicotinamide adenine dinucleotide phosphate + estradiol c  (endoplasmic reticulum)
   Genes: LOC100762147 or Hsd17b2 or Hsd17b1 or Hsd17b7 or Hsd17b12 or Hsd17b11 or Hsd17b8

7. 17-beta-hydroxysteroid dehydrogenase, EC 1.1.1.51, 1.1.1.62
   proton + nicotinamide adenine dinucleotide - reduced + estrone cytosol -> nicotinamide adenine dinucleotide + estradiol c  (endoplasmic reticulum)
   Genes: Hsd17b2 or Hsd17b12 or Hsd17b3

8. UDP-glucuronosyltransferase 1-10 precursor, microsomal, EC 2.4.1.95
   2 udp-d-glucuronate + bilirubin cytosol -> 2 udp c9h11n2o12p2 + bilirubin beta-diglucuronide  (endoplasmic reticulum)
   Genes: LOC100755423

Genes: LOC100751269, Hsd17b4, Hsd17b10, Hadha, Hadh, LOC100752606, Hsd17b1, Hsd17b8, LOC100762147, Hsd17b2, Hsd17b7, Hsd17b12, Hsd17b11, Hsd17b3, LOC100755423